Pathway: Pyruvate metabolism - Sphingobium fuliginis ATCC 27551
KEGG pathway sufl00620
Organism: Sphingobium fuliginis ATCC 27551 (Prokaryotes > Bacteria > Alphaproteobacteria > Sphingobium)
Projected from a reference pathway through KEGG orthologs, so not all of it need apply to this organism.
Only part of this genome's gene assignments is listed here.
Class: Metabolism > Carbohydrate metabolism

[Pyruvate oxidation, pyruvate => acetyl-CoA (module M00307, complete in this genome)]
(1) Pyruvate + Thiamin diphosphate => 2-(alpha-Hydroxyethyl)thiamine diphosphate. Pyruvate + Thiamin diphosphate <=> 2-(alpha-Hydroxyethyl)thiamine diphosphate + CO2 (R00014, EC 1.2.4.1). Catalysed by pyruvate dehydrogenase E1 component subunit alpha: pdhA (FIL70_05150); pyruvate dehydrogenase E1 component subunit beta: FIL70_05155; pyruvate dehydrogenase E1 component: FIL70_11615, FIL70_12060.
(2) 2-(alpha-Hydroxyethyl)thiamine diphosphate + Enzyme N6-(lipoyl)lysine <=> [Dihydrolipoyllysine-residue acetyltransferase] S-acetyldihydrolipoyllysine + Thiamin diphosphate (R03270, EC 1.2.4.1). Catalysed by pyruvate dehydrogenase E1 component subunit alpha: pdhA; pyruvate dehydrogenase E1 component subunit beta: FIL70_05155; pyruvate dehydrogenase E1 component: FIL70_11615, FIL70_12060.
(3) [Dihydrolipoyllysine-residue acetyltransferase] S-acetyldihydrolipoyllysine <=> Acetyl-CoA + Enzyme N6-(dihydrolipoyl)lysine. Acetyl-CoA + Enzyme N6-(dihydrolipoyl)lysine <=> CoA + [Dihydrolipoyllysine-residue acetyltransferase] S-acetyldihydrolipoyllysine (R02569, EC 2.3.1.12). Catalysed by pyruvate dehydrogenase E2 component (dihydrolipoyllysine-residue acetyltransferase): FIL70_09085, FIL70_12055.
  Alternative to steps 1-3: Pyruvate => Acetyl-CoA. Pyruvate + CoA + NAD+ <=> Acetyl-CoA + CO2 + NADH + H+ (R00209, EC 1.2.1.104). Catalysed by pyruvate dehydrogenase E1 component subunit alpha: pdhA; pyruvate dehydrogenase E1 component subunit beta: FIL70_05155; pyruvate dehydrogenase E1 component: FIL70_11615, FIL70_12060; dihydrolipoyl dehydrogenase: lpdA (FIL70_01400), lpdA (FIL70_09075); pyruvate dehydrogenase E2 component (dihydrolipoyllysine-residue acetyltransferase): FIL70_09085, FIL70_12055.
(4) Enzyme N6-(dihydrolipoyl)lysine <=> Enzyme N6-(lipoyl)lysine. Enzyme N6-(dihydrolipoyl)lysine + NAD+ <=> Enzyme N6-(lipoyl)lysine + NADH + H+ (R07618, EC 1.8.1.4). Catalysed by dihydrolipoyl dehydrogenase: lpdA.

[Phosphate acetyltransferase-acetate kinase pathway, acetyl-CoA => acetate (module M00579, complete in this genome)]
(1) Acetyl-CoA <=> Acetyl phosphate. Acetyl-CoA + Orthophosphate <=> CoA + Acetyl phosphate (R00230, EC 2.3.1.8). Catalysed by phosphate acetyltransferase: FIL70_04280.
(2) Acetyl phosphate <=> Acetate. ATP + Acetate <=> ADP + Acetyl phosphate (R00315, EC 2.7.2.1). Catalysed by acetate kinase: FIL70_04275.

[Further reactions]
  (S)-Malate <=> Pyruvate + CO2. (S)-Malate + NADP+ <=> Pyruvate + CO2 + NADPH + H+ (R00216, EC 1.1.1.40). Catalysed by malate dehydrogenase (oxaloacetate-decarboxylating)(NADP+): FIL70_15540.
  Oxaloacetate <=> (S)-Malate. (S)-Malate + NAD+ <=> Oxaloacetate + NADH + H+ (R00342, EC 1.1.1.37). Catalysed by malate dehydrogenase: mdh (FIL70_01375).
  Phosphoenolpyruvate => Pyruvate. ATP + Pyruvate <=> ADP + Phosphoenolpyruvate (R00200, EC 2.7.1.40). Catalysed by pyruvate kinase: pyk (FIL70_14300).
  Acetate <=> Acetyl adenylate. ATP + Acetate <=> Diphosphate + Acetyl adenylate (R00316, EC 6.2.1.1). Catalysed by acetyl-CoA synthetase: acs (FIL70_14645), acs (FIL70_19220).
  Acetyl adenylate <=> Acetyl-CoA. Acetyl adenylate + CoA <=> AMP + Acetyl-CoA (R00236, EC 6.2.1.1). Catalysed by acetyl-CoA synthetase: acs.
  Acetyl-CoA => Acetoacetyl-CoA. 2 Acetyl-CoA <=> CoA + Acetoacetyl-CoA (R00238, EC 2.3.1.9). Catalysed by acetyl-CoA C-acetyltransferase: FIL70_06770, FIL70_07730, FIL70_08835, FIL70_09155, FIL70_11505, FIL70_12050, FIL70_12110, FIL70_19660, FIL70_21820, FIL70_22805.
  Acetyl-CoA => (S)-Malate. (S)-Malate + CoA <=> Acetyl-CoA + H2O + Glyoxylate (R00472, EC 2.3.3.9). Catalysed by malate synthase: FIL70_05640.
  Pyruvate => Oxaloacetate. ATP + Pyruvate + HCO3- <=> ADP + Orthophosphate + Oxaloacetate (R00344, EC 6.4.1.1). Catalysed by pyruvate carboxylase: FIL70_14410.
  Acetyl-CoA => Malonyl-CoA. ATP + Acetyl-CoA + HCO3- <=> ADP + Orthophosphate + Malonyl-CoA (R00742, EC 6.4.1.2). Catalysed by acetyl-CoA carboxylase, biotin carboxylase subunit: accC (FIL70_17715); acetyl-CoA carboxylase biotin carboxyl carrier protein: accB (FIL70_17720).
  Acetyl-CoA => alpha-Isopropylmalate. alpha-Isopropylmalate + CoA <=> Acetyl-CoA + 3-Methyl-2-oxobutanoic acid + H2O (R01213, EC 2.3.3.13). Catalysed by 2-isopropylmalate synthase: leuA (FIL70_05205).
  Phosphoenolpyruvate => Pyruvate. Nucleoside triphosphate + Pyruvate <=> NDP + Phosphoenolpyruvate (R02320, EC 2.7.1.40). Catalysed by pyruvate kinase: pyk.
  (S)-Malate <=> Fumarate. (S)-Malate <=> Fumarate + H2O (R01082, EC 4.2.1.2). Catalysed by fumarate hydratase, class II: fumC (FIL70_02330).
  (S)-Lactate => Pyruvate. (S)-Lactate + 2 Ferricytochrome c <=> Pyruvate + 2 Ferrocytochrome c + 2 H+ (R00196, EC 1.1.2.3). Catalysed by L-lactate dehydrogenase (cytochrome): FIL70_00720.
  Ethanol <=> Acetaldehyde. Ethanol + NADP+ <=> Acetaldehyde + NADPH + H+ (R00746, EC 1.1.1.2). Catalysed by alcohol dehydrogenase (NADP+): FIL70_03265.
  Acetaldehyde <=> Acetyl-CoA. Acetaldehyde + CoA + NAD+ <=> Acetyl-CoA + NADH + H+ (R00228, EC 1.2.1.10). Catalysed by acetaldehyde/propanal dehydrogenase: FIL70_18990.
  Acetaldehyde <=> Acetate. Acetaldehyde + NAD+ + H2O <=> Acetate + NADH + H+ (R00710, EC 1.2.1.3). Catalysed by aldehyde dehydrogenase (NAD+): FIL70_06385.
  Acetaldehyde <=> Acetate. Acetaldehyde + NADP+ + H2O <=> Acetate + NADPH + H+ (R00711, EC 1.2.1.-). Catalysed by aldehyde dehydrogenase: FIL70_24475.
  Ethanol <=> Acetaldehyde. Ethanol + NAD+ <=> Acetaldehyde + NADH + H+ (R00754, EC 1.1.1.1). Catalysed by S-(hydroxymethyl)glutathione dehydrogenase / alcohol dehydrogenase: FIL70_22330; alcohol dehydrogenase, propanol-preferring: FIL70_02910.

[Modules complete in this genome]
  Phosphate acetyltransferase-acetate kinase pathway, acetyl-CoA => acetate (M00579)
  Pyruvate oxidation, pyruvate => acetyl-CoA (M00307)
  CAM (Crassulacean acid metabolism), light (M00169)
